Organism: Saccharomyces cerevisiae S288C
Source: YMDB

## Reactions of these enzymes among the pathway's metabolites
1. PA(10:0/14:0) + Hydrogen Ion + Cytidine triphosphate => Pyrophosphate + CDP-DG(10:0/14:0); enzyme: Phosphatidate cytidylyltransferase (CDS1), Phosphatidate cytidylyltransferase, mitochondrial (TAM41)
2. CDP-DG(10:0/14:0) + Glycerol 3-phosphate => PGP(16:0/16:0) + Hydrogen Ion + Cytidine monophosphate; enzyme: CDP-diacylglycerol--glycerol-3-phosphate 3-phosphatidyltransferase (PGS1)
3. PGP(16:0/16:0) + water => phosphate + PG(16:0/16:0); enzyme: Phosphatidylglycerophosphatase GEP4, mitochondrial (GEP4)
4. PG(16:0/16:0) + CDP-DG(14:1(11Z)/26:1(9Z)) => Cytidine monophosphate + Hydrogen Ion + CL(10:0/14:0/14:1(11Z)/26:1(9Z)); enzyme: Cardiolipin synthase (CRD1)
5. CL(10:0/14:0/14:1(11Z)/26:1(9Z)) => 1-MLCL(0:0/16:0/16:0/16:0); enzyme: Cld1p (N1P9W4)
6. 2-MLCL(16:0/16:0/16:0/0:0) => CL(10:0/14:0/14:1(11Z)/26:1(9Z)); enzyme: Taz1p (N1NWI7)

## Proteins
Probable 1-acyl-sn-glycerol-3-phosphate acyltransferase (SLC1, YDL052C, P33333); Glycerol-3-phosphate O-acyltransferase 1 (GPT1, YBL011W, P32784); Glycerol-3-phosphate O-acyltransferase 2 (GPT2, YKR067W, P36148); Lysophospholipid acyltransferase (ALE1, YOR175C, Q08548); CDP-diacylglycerol--glycerol-3-phosphate 3-phosphatidyltransferase (PGS1, YCL004W, P25578); Phosphatidate cytidylyltransferase (CDS1, YBR029C, P38221); Cardiolipin synthase (CRD1, YDL142C, Q07560); Lipase 5 (TGL5, YOR081C, Q12043); Lipase 4 (TGL4, YKR089C, P36165); Phosphatidylglycerophosphatase GEP4, mitochondrial (GEP4, YHR100C, P38812); Taz1p (N1NWI7); Cld1p (N1P9W4); Mitochondrial distribution and morphology protein 35 (MDM35, YKL053C-A, O60200); Mitochondrial distribution and morphology protein 10 (MDM10, YAL010C, P18409); Maintenance of mitochondrial morphology protein 1 (MMM1, YLL006W, P41800); Mitochondrial distribution and morphology protein 34 (MDM34, YGL219C, P53083); Phosphatidate cytidylyltransferase, mitochondrial (TAM41, YGR046W, P53230); Protein UPS1, mitochondrial (UPS1, YLR193C, Q05776); Lysophosphatidic acid:oleoyl-CoA acyltransferase 1 (LOA1, YPR139C, Q06508); Mitochondrial distribution and morphology protein 12 (MDM12, YOL009C, Q92328)

## Metabolites
Coenzyme A; Glycerol 3-phosphate; Pyrophosphate; LPA(16:0/0:0); Cytidine triphosphate; Palmityl-CoA; Dihydroxyacetone phosphate; Cytidine monophosphate; NADPH; NADP; hexadec-2-enoyl-CoA; palmitoyl-CoA; hydron; water; phosphate; PA(16:0/16:1(9Z)); CL(10:0/14:0/14:1(11Z)/26:1(9Z)); 1-MLCL(0:0/16:0/16:0/16:0); 2-MLCL(16:0/16:0/16:0/0:0); CDP-DG(10:0/14:0); CDP-DG(14:1(11Z)/26:1(9Z)); PA(10:0/14:0); PGP(16:0/16:0); PG(16:0/16:0); Glycerone phosphate

Pathway: Cardiolipin Biosynthesis CL(10:0/14:0/14:1(11Z)/26:1(9Z)) (PW004037)